# Lipoic acid metabolism - Chlamydia trachomatis D/SotonD5
KEGG pathway ctro00785
Organism: Chlamydia trachomatis D/SotonD5 (Prokaryotes > Bacteria > Chlamydiota > Chlamydia)
Derived from the reference map by orthology, which does not show that the pathway is active here.
Class: Metabolism > Metabolism of cofactors and vitamins

[Pyruvate oxidation, pyruvate => acetyl-CoA (module M00307, complete in this genome)]
1. Pyruvate + Thiamin diphosphate => 2-(alpha-Hydroxyethyl)thiamine diphosphate. Pyruvate + Thiamin diphosphate <=> 2-(alpha-Hydroxyethyl)thiamine diphosphate + CO2 (R00014, EC 1.2.4.1). Catalysed by pyruvate dehydrogenase E1 component subunit alpha: SOTOND5_00254; pyruvate dehydrogenase E1 component subunit beta: SOTOND5_00255.
2. 2-(alpha-Hydroxyethyl)thiamine diphosphate + Enzyme N6-(lipoyl)lysine <=> [Dihydrolipoyllysine-residue acetyltransferase] S-acetyldihydrolipoyllysine + Thiamin diphosphate (R03270, EC 1.2.4.1). Catalysed by pyruvate dehydrogenase E1 component subunit alpha: SOTOND5_00254; pyruvate dehydrogenase E1 component subunit beta: SOTOND5_00255.
3. [Dihydrolipoyllysine-residue acetyltransferase] S-acetyldihydrolipoyllysine => Acetyl-CoA + Enzyme N6-(dihydrolipoyl)lysine. Acetyl-CoA + Enzyme N6-(dihydrolipoyl)lysine <=> CoA + [Dihydrolipoyllysine-residue acetyltransferase] S-acetyldihydrolipoyllysine (R02569, EC 2.3.1.12). Catalysed by pyruvate dehydrogenase E2 component (dihydrolipoyllysine-residue acetyltransferase): SOTOND5_00256.
Alternative to steps 1-3: Pyruvate => Acetyl-CoA. Pyruvate + CoA + NAD+ <=> Acetyl-CoA + CO2 + NADH + H+ (R00209, EC 1.2.1.104). Catalysed by pyruvate dehydrogenase E1 component subunit alpha: SOTOND5_00254; pyruvate dehydrogenase E1 component subunit beta: SOTOND5_00255; dihydrolipoyl dehydrogenase: SOTOND5_00591; pyruvate dehydrogenase E2 component (dihydrolipoyllysine-residue acetyltransferase): SOTOND5_00256.
4. Enzyme N6-(dihydrolipoyl)lysine <=> Enzyme N6-(lipoyl)lysine. Enzyme N6-(dihydrolipoyl)lysine + NAD+ <=> Enzyme N6-(lipoyl)lysine + NADH + H+ (R07618, EC 1.8.1.4). Catalysed by dihydrolipoyl dehydrogenase: SOTOND5_00591.

[Lipoic acid biosynthesis, plants and bacteria, octanoyl-ACP => dihydrolipoyl-E2/H (module M00881, partly present)]
1. Octanoyl-[acp] => [Lipoyl-carrier protein E2]-N6-octanoyl-L-lysine. Reaction R12427. No gene is listed for this step.
2. [Lipoyl-carrier protein E2]-N6-octanoyl-L-lysine => Enzyme N6-(dihydrolipoyl)lysine. [Lipoyl-carrier protein E2]-N6-octanoyl-L-lysine + [Fe-S] cluster scaffold protein carrying a [4Fe-4S]2+ cluster + 2 S-Adenosyl-L-methionine + 2 Reduced [2Fe-2S] ferredoxin + 8 H+ <=> Enzyme N6-(dihydrolipoyl)lysine + [Fe-S] cluster scaffold protein + 2 Hydrogen sulfide + 4 Fe2+ + 2 L-Methionine + 2 5'-Deoxyadenosine + 2 Oxidized [2Fe-2S] ferredoxin (R12423, EC 2.8.1.8). Catalysed by lipoyl synthase: SOTOND5_00592.
3. From the substrate of step 1: Octanoyl-[acp] => [Glycine cleavage system H]-N6-octanoyl-L-lysine. Reaction R12428. No gene is listed for this step.
4. [Glycine cleavage system H]-N6-octanoyl-L-lysine => Dihydrolipoylprotein. [Glycine cleavage system H]-N6-octanoyl-L-lysine + [Fe-S] cluster scaffold protein carrying a [4Fe-4S]2+ cluster + 2 S-Adenosyl-L-methionine + 2 Reduced [2Fe-2S] ferredoxin + 8 H+ <=> Dihydrolipoylprotein + [Fe-S] cluster scaffold protein + 2 Hydrogen sulfide + 4 Fe2+ + 2 L-Methionine + 2 5'-Deoxyadenosine + 2 Oxidized [2Fe-2S] ferredoxin (R12424, EC 2.8.1.8). Catalysed by lipoyl synthase: SOTOND5_00592.

[Further reactions]
Dihydrolipoylprotein <=> Lipoylprotein. Dihydrolipoylprotein + NAD+ <=> Lipoylprotein + NADH + H+ (R03815, EC 1.8.1.4). Catalysed by dihydrolipoyl dehydrogenase: SOTOND5_00591.
2-Oxoglutarate + Thiamin diphosphate => 3-Carboxy-1-hydroxypropyl-ThPP. 2-Oxoglutarate + Thiamin diphosphate <=> 3-Carboxy-1-hydroxypropyl-ThPP + CO2 (R00621, EC 1.2.4.2). Catalysed by 2-oxoglutarate dehydrogenase E1 component: SOTOND5_00056.
3-Carboxy-1-hydroxypropyl-ThPP + Enzyme N6-(lipoyl)lysine <=> [Dihydrolipoyllysine-residue succinyltransferase] S-succinyldihydrolipoyllysine + Thiamin diphosphate (R03316, EC 1.2.4.2). Catalysed by 2-oxoglutarate dehydrogenase E1 component: SOTOND5_00056.
Links Thiamin diphosphate + 3-Methyl-2-oxobutanoic acid and 2-Methyl-1-hydroxypropyl-ThPP. 3-Methyl-2-oxobutanoic acid + Thiamin diphosphate <=> 2-Methyl-1-hydroxypropyl-ThPP + CO2 (R07599, EC 1.2.4.4). Catalysed by 2-oxoisovalerate dehydrogenase E1 component: SOTOND5_00356.
Links 2-Methyl-1-hydroxypropyl-ThPP + Enzyme N6-(lipoyl)lysine and Thiamin diphosphate + [Dihydrolipoyllysine-residue (2-methylpropanoyl)transferase] S-(2-methylpropanoyl)dihydrolipoyllysine. 2-Methyl-1-hydroxypropyl-ThPP + Enzyme N6-(lipoyl)lysine <=> [Dihydrolipoyllysine-residue (2-methylpropanoyl)transferase] S-(2-methylpropanoyl)dihydrolipoyllysine + Thiamin diphosphate (R07600, EC 1.2.4.4). Catalysed by 2-oxoisovalerate dehydrogenase E1 component: SOTOND5_00356.
Links Thiamin diphosphate + 4-Methyl-2-oxopentanoate and 3-Methyl-1-hydroxybutyl-ThPP. 4-Methyl-2-oxopentanoate + Thiamin diphosphate <=> 3-Methyl-1-hydroxybutyl-ThPP + CO2 (R07601, EC 1.2.4.4). Catalysed by 2-oxoisovalerate dehydrogenase E1 component: SOTOND5_00356.
Links 3-Methyl-1-hydroxybutyl-ThPP + Enzyme N6-(lipoyl)lysine and Thiamin diphosphate + [Dihydrolipoyllysine-residue (2-methylpropanoyl)transferase] S-(3-methylbutanoyl)dihydrolipoyllysine. 3-Methyl-1-hydroxybutyl-ThPP + Enzyme N6-(lipoyl)lysine <=> [Dihydrolipoyllysine-residue (2-methylpropanoyl)transferase] S-(3-methylbutanoyl)dihydrolipoyllysine + Thiamin diphosphate (R07602, EC 1.2.4.4). Catalysed by 2-oxoisovalerate dehydrogenase E1 component: SOTOND5_00356.
Links Thiamin diphosphate + (S)-3-Methyl-2-oxopentanoic acid and 2-Methyl-1-hydroxybutyl-ThPP. (S)-3-Methyl-2-oxopentanoic acid + Thiamin diphosphate <=> 2-Methyl-1-hydroxybutyl-ThPP + CO2 (R07603, EC 1.2.4.4). Catalysed by 2-oxoisovalerate dehydrogenase E1 component: SOTOND5_00356.
Links 2-Methyl-1-hydroxybutyl-ThPP + Enzyme N6-(lipoyl)lysine and Thiamin diphosphate + [Dihydrolipoyllysine-residue (2-methylpropanoyl)transferase] S-(2-methylbutanoyl)dihydrolipoyllysine. 2-Methyl-1-hydroxybutyl-ThPP + Enzyme N6-(lipoyl)lysine <=> [Dihydrolipoyllysine-residue (2-methylpropanoyl)transferase] S-(2-methylbutanoyl)dihydrolipoyllysine + Thiamin diphosphate (R07604, EC 1.2.4.4). Catalysed by 2-oxoisovalerate dehydrogenase E1 component: SOTOND5_00356.
[Dihydrolipoyllysine-residue succinyltransferase] S-glutaryldihydrolipoyllysine => Enzyme N6-(dihydrolipoyl)lysine + Glutaryl-CoA. Glutaryl-CoA + Enzyme N6-(dihydrolipoyl)lysine <=> CoA + [Dihydrolipoyllysine-residue succinyltransferase] S-glutaryldihydrolipoyllysine (R02571, EC 2.3.1.61). Catalysed by 2-oxoglutarate dehydrogenase E2 component (dihydrolipoamide succinyltransferase): SOTOND5_00057, SOTOND5_00419.
[Dihydrolipoyllysine-residue succinyltransferase] S-succinyldihydrolipoyllysine => Succinyl-CoA + Enzyme N6-(dihydrolipoyl)lysine. Succinyl-CoA + Enzyme N6-(dihydrolipoyl)lysine <=> CoA + [Dihydrolipoyllysine-residue succinyltransferase] S-succinyldihydrolipoyllysine (R02570, EC 2.3.1.61). Catalysed by 2-oxoglutarate dehydrogenase E2 component (dihydrolipoamide succinyltransferase): SOTOND5_00057, SOTOND5_00419.
(R)-Lipoate => Lipoyl-AMP. ATP + (R)-Lipoate <=> Diphosphate + Lipoyl-AMP (R07770, EC 6.3.1.20). Catalysed by lipoate---protein ligase: SOTOND5_00294, SOTOND5_00530.
Octanoic acid => [Lipoyl-carrier protein E2]-N6-octanoyl-L-lysine. ATP + Octanoic acid + Lipoyl-carrier protein E2 <=> [Lipoyl-carrier protein E2]-N6-octanoyl-L-lysine + AMP + Diphosphate (R12429, EC 6.3.1.20). Catalysed by lipoate---protein ligase: SOTOND5_00294, SOTOND5_00530.
(R)-Lipoate => Lipoylprotein. ATP + (R)-Lipoate + Glycine cleavage system H <=> Lipoylprotein + AMP + Diphosphate (R12433, EC 6.3.1.20). Catalysed by lipoate---protein ligase: SOTOND5_00294, SOTOND5_00530.
Dihydrolipoate => Dihydrolipoyl-AMP. ATP + Dihydrolipoate <=> Dihydrolipoyl-AMP + Diphosphate (R12434). Catalysed by lipoate---protein ligase: SOTOND5_00294, SOTOND5_00530.
(R)-Lipoate => Enzyme N6-(lipoyl)lysine. ATP + (R)-Lipoate + Lipoyl-carrier protein E2 <=> Enzyme N6-(lipoyl)lysine + AMP + Diphosphate (R12449, EC 6.3.1.20). Catalysed by lipoate---protein ligase: SOTOND5_00294, SOTOND5_00530.

[Other genes on the map]
SOTOND5_00291: glycine cleavage system protein H [K02437]

[Modules complete in this genome]
Pyruvate oxidation, pyruvate => acetyl-CoA (M00307)
